# Cardiolipin Biosynthesis CL(8:0/10:0/12:0/i-22:0) (SMP0226211)

Organism: Homo sapiens
Category: Metabolite Pathway / Metabolic

## Summary
Cardiolipin (CL) is an important component of the inner mitochondrial membrane where it constitutes about 20% of the total lipid composition. It is essential for the optimal function of numerous enzymes that are involved in mitochondrial energy metabolism (Wikipedia). Cardiolipin biosynthesis occurs mainly in the mitochondria, but there also exists an alternative synthesis route for CDP-diacylglycerol that takes place in the endoplasmic reticulum. This second route may supplement this pathway. All membrane-localized enzymes are coloured dark green in the image. First, dihydroxyacetone phosphate (or glycerone phosphate) from glycolysis is used by the cytosolic enzyme glycerol-3-phosphate dehydrogenase [NAD(+)] to synthesize sn-glycerol 3-phosphate. Second, the mitochondrial outer membrane enzyme glycerol-3-phosphate acyltransferase esterifies an acyl-group to the sn-1 position of sn-glycerol 3-phosphate to form 1-acyl-sn-glycerol 3-phosphate (lysophosphatidic acid or LPA). Third, the enzyme 1-acyl-sn-glycerol-3-phosphate acyltransferase converts LPA into phosphatidic acid (PA or 1,2-diacyl-sn-glycerol 3-phosphate) by esterifying an acyl-group to the sn-2 position of the glycerol backbone. PA is then transferred to the inner mitochondrial membrane to continue cardiolipin synthesis. Fourth, magnesium-dependent phosphatidate cytidylyltransferase catalyzes the conversion of PA into CDP-diacylglycerol. Fifth, CDP-diacylglycerol--glycerol-3-phosphate 3-phosphatidyltransferase synthesizes phosphatidylglycerophosphate (PGP). Sixth, phosphatidylglycerophosphatase and protein-tyrosine phosphatase dephosphorylates PGP to form phosphatidylglycerol (PG). Last, cardiolipin synthase catalyzes the synthesis of cardiolipin by transferring a phosphatidyl group from a second CDP-diacylglycerol to PG. It requires a divalent metal cation cofactor.

## Reactions among these elements
1. Dihydroxyacetone phosphate + NADH => Glycerol 3-phosphate + NAD; enzyme: Glycerol-3-phosphate dehydrogenase [NAD(+)], cytoplasmic (GPD1)
2. Octanoyl-CoA + Glycerol 3-phosphate => Coenzyme A + LysoPA(8:0/0:0); enzyme: Glycerol-3-phosphate acyltransferase (GPAM)

## Proteins
Glycerol-3-phosphate dehydrogenase [NAD(+)], cytoplasmic (GPD1, P21695); 1-Acyl-sn-glycerol-3-phosphate acyltransferase epsilon (AGPAT5, Q9NUQ2); Phosphatidate cytidylyltransferase 2 (CDS2, O95674); CDP-diacylglycerol--glycerol-3-phosphate 3-phosphatidyltransferase, mitochondrial (PGS1, Q32NB8); Phosphatidylglycerophosphatase and protein-tyrosine phosphatase 1 (PTPMT1, Q8WUK0); Cardiolipin synthase (CRLS1, Q9UJA2); Glycerol-3-phosphate acyltransferase

## Genes in the diagram
GPAM

## Metabolites
Coenzyme A; Cytidine monophosphate; Cytidine triphosphate; Decanoyl-CoA; Dihydroxyacetone phosphate; Glycerol 3-phosphate; Hydrogen Ion; LysoPA(8:0/0:0); NAD; NADH; Octanoyl-CoA; PA(8:0/10:0); PG(16:0/16:0); Phosphate; Pyrophosphate; Water

## References
PMID 16678169, PMID 21173190, PMID 22409430, PMID 18238778, PMID 16460752, PMID 24549054, PMID 7772607, PMID 14702039, PMID 17974005